Caffeine metabolism in Bacillus cereus BAG2X1 1
Subsystem of AGORA2 Bacillus cereus BAG2X1 1, a genome-scale metabolic model of Bacillus cereus BAG2X1 1, version 2.01. It holds 4 reactions and 1 gene.

1. 1,7-dimethylxanthine:oxygen oxidoreductase
   Water + O2 + Paraxanthine => 1,7-Dimethyluric acid + Hydrogen peroxide  (cytosol)
   Genes: WP_000944855.1

2. 1-methylxanthine:oxygen oxidoreductase
   1-Methylxanthine + Water + O2 => 1-Methyluric acid + Hydrogen peroxide  (cytosol)
   Genes: WP_000944855.1

3. 3,7-dimethylxanthine:oxygen oxidoreductase
   3,7-Dimethylxanthine + Water + O2 => 3,7-Dimethyluric acid + Hydrogen peroxide  (cytosol)
   Genes: WP_000944855.1

4. 7-methylxanthine:oxygen oxidoreductase
   7-Methylxanthine + Water + O2 => 7-Methyluric acid + Hydrogen peroxide  (cytosol)
   Genes: WP_000944855.1